One subsystem of KBase model GCF_000258405.1, a genome-scale metabolic model of Ignavibacterium album JCM 16511: 54 reactions and 12 genes.
The model file names no subsystems; reactions are grouped by the subsystem or pathway that their identifiers have in BiGG, VMH, KEGG or MetaCyc, so a group may be only a fragment of its pathway.

reaction | equation | compartment | EC | gene rule | PMID
Glycerophosphodiester phosphodiesterase (Glycerophosphoglycerol) | H2O + Glycerophosphoglycerol -> H+ + Glycerol-3-phosphate + Glycerol | cytosol | 3.1.4.46 | IALB_RS14110 | -
sn-Glycerol-3-phosphate:NADP+ 2-oxidoreductase | NADP + Glycerol-3-phosphate <-> NADPH + H+ + Glycerone-phosphate | cytosol | 1.1.1.94 | IALB_RS15290 | -
sn-Glycerol-3-phosphate:NAD+ 2-oxidoreductase | NAD + Glycerol-3-phosphate <-> NADH + H+ + Glycerone-phosphate | cytosol | 1.1.1.8, 1.1.1.94 | IALB_RS15290 | -
glycerol-3-phosphate acyltransferase (C18:0) | H+ + Glycerol-3-phosphate + Octadecanoyl-ACP -> ACP + 1-octadecanoyl-sn-glycerol 3-phosphate | cytosol | 2.3.1.15 | IALB_RS07345 and IALB_RS09920 and IALB_RS15295 | -
1-octadecanoyl-sn-glycerol 3-phosphate O-acyltransferase (n-C18:0) | 2 H+ + Octadecanoyl-ACP + 1-octadecanoyl-sn-glycerol 3-phosphate -> ACP + 1,2-dioctadecanoyl-sn-glycerol 3-phosphate | cytosol | 2.3.1.51 | IALB_RS10165 | -
CDP-diacylglycerol synthetase (n-C18:0) | CTP + 1,2-dioctadecanoyl-sn-glycerol 3-phosphate <-> PPi + H+ + CDP-1,2-dioctadecanoylglycerol | cytosol | 2.7.7.41 | IALB_RS03065 | -
Phosphatidylserine syntase (n-C18:0) | L-Serine + CDP-1,2-dioctadecanoylglycerol -> CMP + 2 H+ + phosphatidylserine dioctadecanoyl | cytosol | 2.7.8.8 | IALB_RS10420 | -
Phosphatidylserine decarboxylase (n-C18:0) | 2 H+ + phosphatidylserine dioctadecanoyl <-> CO2 + phosphatidylethanolamine dioctadecanoyl | cytosol | 4.1.1.65 | IALB_RS10415 | -
Phosphatidylglycerol synthase (n-C18:0) | Glycerol-3-phosphate + CDP-1,2-dioctadecanoylglycerol <-> CMP + Phosphatidylglycerophosphate dioctadecanoyl | cytosol | 2.7.8.5 | IALB_RS06535 and IALB_RS07820 | -
phosphatidylglycerol phosphate phosphatase (n-C18:0) | H2O + Phosphatidylglycerophosphate dioctadecanoyl -> Phosphate + H+ + Phosphatidylglycerol dioctadecanoyl | cytosol | 3.1.3.27 | IALB_RS06540 | -
Phosphatidylglycerol synthase (n-C16:0) | Glycerol-3-phosphate + CDP-1,2-dihexadecanoylglycerol <-> CMP + Phosphatidylglycerophosphate dihexadecanoyl | cytosol | 2.7.8.5 | IALB_RS06535 and IALB_RS07820 | -
phosphatidylglycerol phosphate phosphatase (n-C16:0) | H2O + Phosphatidylglycerophosphate dihexadecanoyl -> Phosphate + H+ + Phosphatidylglycerol dihexadecanoyl | cytosol | 3.1.3.27 | IALB_RS06540 | -
Phosphatidylglycerol synthase (n-C18:1) | Glycerol-3-phosphate + CDP-1,2-dioctadec-11-enoylglycerol <-> CMP + Phosphatidylglycerophosphate dioctadec-11-enoyl | cytosol | 2.7.8.5 | IALB_RS06535 and IALB_RS07820 | -
phosphatidylglycerol phosphate phosphatase (n-C18:1) | H2O + Phosphatidylglycerophosphate dioctadec-11-enoyl -> Phosphate + H+ + Phosphatidylglycerol dioctadec-11-enoyl | cytosol | 3.1.3.27 | IALB_RS06540 | -
glycerol-3-phosphate acyltransferase (C12:0) | Glycerol-3-phosphate + Dodecanoyl-ACP -> ACP + 1-dodecanoyl-sn-glycerol 3-phosphate | cytosol | 2.3.1.15 | IALB_RS07345 and IALB_RS09920 and IALB_RS15295 | -
1-tetradecanoyl-sn-glycerol 3-phosphate O-acyltransferase (n-C12:0) | H+ + Dodecanoyl-ACP + 1-dodecanoyl-sn-glycerol 3-phosphate -> ACP + 1,2-didodecanoyl-sn-glycerol 3-phosphate | cytosol | 2.3.1.51 | IALB_RS10165 | -
CDP-diacylglycerol synthetase (n-C12:0) | CTP + 1,2-didodecanoyl-sn-glycerol 3-phosphate <-> PPi + H+ + CDP-1,2-didodecanoylglycerol | cytosol | 2.7.7.41 | IALB_RS03065 | -
Phosphatidylserine syntase (n-C12:0) | L-Serine + CDP-1,2-didodecanoylglycerol -> CMP + 2 H+ + phosphatidylserine didodecanoyl | cytosol | 2.7.8.8 | IALB_RS10420 | -
Phosphatidylserine decarboxylase (n-C12:0) | 2 H+ + phosphatidylserine didodecanoyl <-> CO2 + phosphatidylethanolamine didodecanoyl | cytosol | 4.1.1.65 | IALB_RS10415 | -
Phosphatidylglycerol synthase (n-C12:0) | Glycerol-3-phosphate + CDP-1,2-didodecanoylglycerol <-> CMP + Phosphatidylglycerophosphate didodecanoyl | cytosol | 2.7.8.5 | IALB_RS06535 and IALB_RS07820 | -
phosphatidylglycerol phosphate phosphatase (n-C14:0) | H2O + Phosphatidylglycerophosphate didodecanoyl -> Phosphate + H+ + Phosphatidylglycerol didodecanoyl | cytosol | 3.1.3.27 | IALB_RS06540 | -
glycerol-3-phosphate acyltransferase (C14:0) | Glycerol-3-phosphate + Myristoyl-ACP -> ACP + 1-tetradecanoyl-sn-glycerol 3-phosphate | cytosol | 2.3.1.15 | IALB_RS07345 and IALB_RS09920 and IALB_RS15295 | -
1-tetradecanoyl-sn-glycerol 3-phosphate O-acyltransferase (n-C14:0) | H+ + Myristoyl-ACP + 1-tetradecanoyl-sn-glycerol 3-phosphate -> ACP + 1,2-ditetradecanoyl-sn-glycerol 3-phosphate | cytosol | 2.3.1.51 | IALB_RS10165 | -
CDP-diacylglycerol synthetase (n-C14:0) | CTP + 1,2-ditetradecanoyl-sn-glycerol 3-phosphate <-> PPi + H+ + CDP-1,2-ditetradecanoylglycerol | cytosol | 2.7.7.41 | IALB_RS03065 | -
Phosphatidylserine syntase (n-C14:0) | L-Serine + CDP-1,2-ditetradecanoylglycerol -> CMP + 2 H+ + phosphatidylserine ditetradecanoyl | cytosol | 2.7.8.8 | IALB_RS10420 | -
Phosphatidylserine decarboxylase (n-C14:0) | 2 H+ + phosphatidylserine ditetradecanoyl <-> CO2 + phosphatidylethanolamine ditetradecanoyl | cytosol | 4.1.1.65 | IALB_RS10415 | -
Phosphatidylglycerol synthase (n-C14:0) | Glycerol-3-phosphate + CDP-1,2-ditetradecanoylglycerol <-> CMP + Phosphatidylglycerophosphate ditetradecanoyl | cytosol | 2.7.8.5 | IALB_RS06535 and IALB_RS07820 | -
phosphatidylglycerol phosphate phosphatase (n-C14:0) | H2O + Phosphatidylglycerophosphate ditetradecanoyl -> Phosphate + H+ + Phosphatidylglycerol ditetradecanoyl | cytosol | 3.1.3.27 | IALB_RS06540 | -
glycerol-3-phosphate acyltransferase (C18:1) | 2 H+ + Glycerol-3-phosphate + Octadecenoyl-ACP -> ACP + 1-octadec-11-enoyl-sn-glycerol 3-phosphate | cytosol | 2.3.1.15 | IALB_RS07345 and IALB_RS09920 and IALB_RS15295 | -
1-octadec-7-enoyl-sn-glycerol 3-phosphate O-acyltransferase (n-C18:1) | H+ + Octadecenoyl-ACP + 1-octadec-11-enoyl-sn-glycerol 3-phosphate -> ACP + 1,2-dioctadec-11-enoyl-sn-glycerol 3-phosphate | cytosol | 2.3.1.51 | IALB_RS10165 | -
CDP-diacylglycerol synthetase (n-C18:1) | CTP + 1,2-dioctadec-11-enoyl-sn-glycerol 3-phosphate <-> PPi + H+ + CDP-1,2-dioctadec-11-enoylglycerol | cytosol | 2.7.7.41 | IALB_RS03065 | -
Phosphatidylserine syntase (n-C18:1) | L-Serine + CDP-1,2-dioctadec-11-enoylglycerol -> CMP + 2 H+ + phosphatidylserine dioctadec-11-enoyl | cytosol | 2.7.8.8 | IALB_RS10420 | -
Phosphatidylserine decarboxylase (n-C18:1) | 2 H+ + phosphatidylserine dioctadec-11-enoyl <-> CO2 + phosphatidylethanolamine dioctadec-11-enoyl | cytosol | 4.1.1.65 | IALB_RS10415 | -
Phosphatidylglycerol synthase (n-C14:1) | Glycerol-3-phosphate + CDP-1,2-ditetradec-7-enoylglycerol <-> CMP + Phosphatidylglycerophosphate ditetradec-7-enoyl | cytosol | 2.7.8.5 | IALB_RS06535 and IALB_RS07820 | -
phosphatidylglycerol phosphate phosphatase (n-C14:1) | H2O + Phosphatidylglycerophosphate ditetradec-7-enoyl -> Phosphate + H+ + Phosphatidylglycerol ditetradec-7-enoyl | cytosol | 3.1.3.27 | IALB_RS06540 | -
glycerol-3-phosphate acyltransferase (C14:1) | 2 H+ + Glycerol-3-phosphate + Tetradecenoyl-ACP -> ACP + 1-tetradec-7-enoyl-sn-glycerol 3-phosphate | cytosol | 2.3.1.15 | IALB_RS07345 and IALB_RS09920 and IALB_RS15295 | -
1-tetradec-7-enoyl-sn-glycerol 3-phosphate O-acyltransferase (n-C14:1) | H+ + Tetradecenoyl-ACP + 1-tetradec-7-enoyl-sn-glycerol 3-phosphate -> ACP + 1,2-ditetradec-7-enoyl-sn-glycerol 3-phosphate | cytosol | 2.3.1.51 | IALB_RS10165 | -
CDP-diacylglycerol synthetase (n-C14:1) | CTP + 1,2-ditetradec-7-enoyl-sn-glycerol 3-phosphate <-> PPi + H+ + CDP-1,2-ditetradec-7-enoylglycerol | cytosol | 2.7.7.41 | IALB_RS03065 | -
Phosphatidylserine syntase (n-C14:1) | L-Serine + CDP-1,2-ditetradec-7-enoylglycerol -> CMP + 2 H+ + phosphatidylserine ditetradec-7-enoyl | cytosol | 2.7.8.8 | IALB_RS10420 | -
Phosphatidylserine decarboxylase (n-C14:1) | 2 H+ + phosphatidylserine ditetradec-7-enoyl <-> CO2 + phosphatidylethanolamine ditetradec-7-enoyl | cytosol | 4.1.1.65 | IALB_RS10415 | -
glycerol-3-phosphate acyltransferase (C16:1) | 2 H+ + Glycerol-3-phosphate + Hexadecenoyl-ACP -> ACP + 1-hexadec-9-enoyl-sn-glycerol 3-phosphate | cytosol | 2.3.1.15 | IALB_RS07345 and IALB_RS09920 and IALB_RS15295 | -
1-hexadec-7-enoyl-sn-glycerol 3-phosphate O-acyltransferase (n-C16:1) | H+ + Hexadecenoyl-ACP + 1-hexadec-9-enoyl-sn-glycerol 3-phosphate -> ACP + 1,2-dihexadec-9-enoyl-sn-glycerol 3-phosphate | cytosol | 2.3.1.51 | IALB_RS10165 | -
CDP-diacylglycerol synthetase (n-C16:1) | CTP + 1,2-dihexadec-9-enoyl-sn-glycerol 3-phosphate <-> PPi + H+ + CDP-1,2-dihexadec-9-enoylglycerol | cytosol | 2.7.7.41 | IALB_RS03065 | -
Phosphatidylserine syntase (n-C16:1) | L-Serine + CDP-1,2-dihexadec-9-enoylglycerol -> CMP + 2 H+ + phosphatidylserine dihexadec-9-enoyl | cytosol | 2.7.8.8 | IALB_RS10420 | -
Phosphatidylserine decarboxylase (n-C16:1) | 2 H+ + phosphatidylserine dihexadec-9-enoyl <-> CO2 + phosphatidylethanolamine dihexadec-9enoyl | cytosol | 4.1.1.65 | IALB_RS10415 | -
Phosphatidylglycerol synthase (n-C16:1) | Glycerol-3-phosphate + CDP-1,2-dihexadec-9-enoylglycerol <-> CMP + Phosphatidylglycerophosphate dihexadec-9-enoyl | cytosol | 2.7.8.5 | IALB_RS06535 and IALB_RS07820 | -
phosphatidylglycerol phosphate phosphatase (n-C16:1) | H2O + Phosphatidylglycerophosphate dihexadec-9-enoyl -> Phosphate + H+ + Phosphatidylglycerol dihexadec-9-enoyl | cytosol | 3.1.3.27 | IALB_RS06540 | -
glycerol-3-phosphate acyltransferase (C16:0) | 2 H+ + Glycerol-3-phosphate + Palmitoyl-ACP -> ACP + 1-hexadecanoyl-sn-glycerol 3-phosphate | cytosol | 2.3.1.15 | IALB_RS07345 and IALB_RS09920 and IALB_RS15295 | -
1-hexadecanoyl-sn-glycerol 3-phosphate O-acyltransferase (n-C16:0) | H+ + Palmitoyl-ACP + 1-hexadecanoyl-sn-glycerol 3-phosphate -> ACP + 1,2-dihexadecanoyl-sn-glycerol 3-phosphate | cytosol | 2.3.1.51 | IALB_RS10165 | -
CDP-diacylglycerol synthetase (n-C16:0) | CTP + 1,2-dihexadecanoyl-sn-glycerol 3-phosphate <-> PPi + H+ + CDP-1,2-dihexadecanoylglycerol | cytosol | 2.7.7.41 | IALB_RS03065 | -
Phosphatidylserine syntase (n-C16:0) | L-Serine + CDP-1,2-dihexadecanoylglycerol -> CMP + 2 H+ + phosphatidylserine dihexadecanoyl | cytosol | 2.7.8.8 | IALB_RS10420 | -
Phosphatidylserine decarboxylase (n-C16:0) | 2 H+ + phosphatidylserine dihexadecanoyl <-> CO2 + phosphatidylethanolamine dihexadecanoyl | cytosol | 4.1.1.65 | IALB_RS10415 | -
sn-Glycero-3-phosphocholine glycerophosphohydrolase | H2O + Glycerophosphocholine -> H+ + Glycerol-3-phosphate + Choline | cytosol | 3.1.4.2, 3.1.4.46 | IALB_RS14110 | -
sn-Glycero-3-phosphoethanolamine glycerophosphohydrolase | H2O + Glycerophosphoethanolamine -> H+ + Glycerol-3-phosphate + Aminoethanol | cytosol | 3.1.4.2, 3.1.4.46 | IALB_RS14110 | -

Genes: IALB_RS10165, IALB_RS03065, IALB_RS10420, IALB_RS14110, IALB_RS10415, IALB_RS06540, IALB_RS15290, IALB_RS07345, IALB_RS09920, IALB_RS15295, IALB_RS06535, IALB_RS07820

Subsystem: Glycerophospholipid metabolism